Chloroalkane and chloroalkene degradation - Sulfolobus acidocaldarius Ron12/I
KEGG pathway sacr00625
Organism: Sulfolobus acidocaldarius Ron12/I (Prokaryotes > Archaea > Thermoproteota > Sulfolobus)
Derived from the reference map by orthology, which does not show that the pathway is active here.
Only part of this genome's gene assignments is listed here.
Class: Metabolism > Xenobiotics biodegradation and metabolism

Reactions:
  Chloroacetaldehyde => Chloroacetic acid. Chloroacetaldehyde + NAD+ + H2O <=> Chloroacetic acid + NADH + H+ (R05286, EC 1.2.1.3). Catalysed by aldehyde dehydrogenase (NAD+): SacRon12I_09100.
  Chloroacetic acid => Glycolate. Chloroacetic acid + H2O <=> Glycolate + Hydrochloric acid (R05287, EC 3.8.1.2). Catalysed by 2-haloacid dehalogenase: SacRon12I_01480.
  trans-3-Chloro-2-propene-1-ol => trans-3-Chloroallyl aldehyde. trans-3-Chloro-2-propene-1-ol + NAD+ <=> trans-3-Chloroallyl aldehyde + NADH + H+ (R05233, EC 1.1.1.1). Catalysed by alcohol dehydrogenase, propanol-preferring: SacRon12I_10245, SacRon12I_11080.
  trans-3-Chloroallyl aldehyde => trans-3-Chloroacrylic acid. trans-3-Chloroallyl aldehyde + H2O <=> trans-3-Chloroacrylic acid + 2 H+ (R05237, EC 1.2.1.3). Catalysed by aldehyde dehydrogenase (NAD+): SacRon12I_09100.
  cis-3-Chloro-2-propene-1-ol => cis-3-Chloroallyl aldehyde. cis-3-Chloro-2-propene-1-ol + NAD+ <=> cis-3-Chloroallyl aldehyde + NADH + H+ (R05234, EC 1.1.1.1). Catalysed by alcohol dehydrogenase, propanol-preferring: SacRon12I_10245, SacRon12I_11080.
  cis-3-Chloroallyl aldehyde => cis-3-Chloroacrylic acid. cis-3-Chloroallyl aldehyde + H2O <=> cis-3-Chloroacrylic acid + 2 H+ (R05238, EC 1.2.1.3). Catalysed by aldehyde dehydrogenase (NAD+): SacRon12I_09100.
